glyoxylate assimilation in an organism or community that the file does not name
Subsystem of BY (cumbof/muODE), a genome-scale metabolic model of an organism or community that the file does not name. It holds 3 reactions and 1 gene.

1. Acetyl-CoA carbon-dioxide ligase, EC 2.1.3.15
   Acetyl-CoA + carboxybiotin => Malonyl-CoA + BIOT  (cytosol)
   Genes: CM170637_1_3150

2. biotin-carboxyl-carrier-protein:carbon-dioxide ligase (ADP-forming), EC 6.3.4.14
   ATP + H2CO3 + Holo-[carboxylase] => Phosphate + H+ + ADP + Carboxybiotin-carboxyl-carrier protein  (cytosol)
   Genes: CM170637_1_3150
   KEGG R04385; MetaNetX MNXR96330

3. Acetyl-CoA:carbon-dioxide ligase (ADP-forming), EC 2.1.3.15
   Acetyl-CoA + Carboxybiotin-carboxyl-carrier protein => Malonyl-CoA + Holo-[carboxylase]  (cytosol)
   Genes: CM170637_1_3150
   KEGG R04386; MetaNetX MNXR95220